Inositol phosphate metabolism in Enterococcus faecium 9930238 2
Subsystem of AGORA2 Enterococcus faecium 9930238 2, a genome-scale metabolic model of Enterococcus faecium 9930238 2, version 2.01. It holds 3 reactions and 1 gene.

1. Myo-Inositol 1-Phosphatase (MI1PP), EC 3.1.3.25
   H2O + 1D-myo-inositol 1-phosphate(2-) => myo-inositol + phosphate  (cytosol)
   Genes: SGY_RS12400

2. Myo-Inositol 3-Phosphatase (MI3PP), EC 3.1.3.25
   H2O + 1D-myo-inositol 3-phosphate(2-) => myo-inositol + phosphate  (cytosol)
   Genes: SGY_RS12400

3. Myo-Inositol 4-Phosphatase (MI4PP), EC 3.1.3.25
   H2O + 1D-myo-inositol 4-phosphate(2-) => myo-inositol + phosphate  (cytosol)
   Genes: SGY_RS12400